Organism: Saccharomyces cerevisiae S288C
Source: YMDB

Reactions of these enzymes among the pathway's metabolites
1. PA(14:0/16:1(9Z)) + Hydrogen Ion + Cytidine triphosphate => Pyrophosphate + CDP-DG(14:0/16:1(9Z)); enzyme: Phosphatidate cytidylyltransferase (CDS1), Phosphatidate cytidylyltransferase, mitochondrial (TAM41)
2. CDP-DG(14:0/16:1(9Z)) + Glycerol 3-phosphate => PGP(14:0/16:1(9Z)) + Hydrogen Ion + Cytidine monophosphate; enzyme: CDP-diacylglycerol--glycerol-3-phosphate 3-phosphatidyltransferase (PGS1)
3. PGP(14:0/16:1(9Z)) + Water => Phosphate + PG(14:0/16:1(9Z)); enzyme: Phosphatidylglycerophosphatase GEP4, mitochondrial (GEP4)
4. PG(14:0/16:1(9Z)) + CDP-DG(16:1(9Z)/22:0) => Cytidine monophosphate + Hydrogen Ion + CL(14:0/16:1(9Z)/16:1(9Z)/22:0); enzyme: Cardiolipin synthase (CRD1)
5. CL(14:0/16:1(9Z)/16:1(9Z)/22:0) => 1-MLCL(0:0/14:0/16:1(9Z)/16:1(9Z)); enzyme: Cld1p (N1P9W4)
6. 2-MLCL(14:0/16:1(9Z)/16:1(9Z)/0:0) => CL(14:0/16:1(9Z)/16:1(9Z)/22:0); enzyme: Taz1p (N1NWI7)

Proteins
Probable 1-acyl-sn-glycerol-3-phosphate acyltransferase (SLC1, YDL052C, P33333); Glycerol-3-phosphate O-acyltransferase 1 (GPT1, YBL011W, P32784); Glycerol-3-phosphate O-acyltransferase 2 (GPT2, YKR067W, P36148); Lysophospholipid acyltransferase (ALE1, YOR175C, Q08548); CDP-diacylglycerol--glycerol-3-phosphate 3-phosphatidyltransferase (PGS1, YCL004W, P25578); Phosphatidate cytidylyltransferase (CDS1, YBR029C, P38221); Cardiolipin synthase (CRD1, YDL142C, Q07560); Lipase 5 (TGL5, YOR081C, Q12043); Lipase 4 (TGL4, YKR089C, P36165); Phosphatidylglycerophosphatase GEP4, mitochondrial (GEP4, YHR100C, P38812); Taz1p (N1NWI7); Cld1p (N1P9W4); Mitochondrial distribution and morphology protein 35 (MDM35, YKL053C-A, O60200); Mitochondrial distribution and morphology protein 10 (MDM10, YAL010C, P18409); Maintenance of mitochondrial morphology protein 1 (MMM1, YLL006W, P41800); Mitochondrial distribution and morphology protein 34 (MDM34, YGL219C, P53083); Phosphatidate cytidylyltransferase, mitochondrial (TAM41, YGR046W, P53230); Protein UPS1, mitochondrial (UPS1, YLR193C, Q05776); Lysophosphatidic acid:oleoyl-CoA acyltransferase 1 (LOA1, YPR139C, Q06508); Mitochondrial distribution and morphology protein 12 (MDM12, YOL009C, Q92328)

Metabolites
Coenzyme A; Glycerol 3-phosphate; Pyrophosphate; LPA(16:0/0:0); Cytidine triphosphate; Palmityl-CoA; Dihydroxyacetone phosphate; Cytidine monophosphate; NADPH; NADP; hexadec-2-enoyl-CoA; palmitoyl-CoA; hydron; water; phosphate; PA(14:0/16:1(9Z)); PA(16:0/16:1(9Z)); CL(14:0/16:1(9Z)/16:1(9Z)/22:0); 1-MLCL(0:0/14:0/16:1(9Z)/16:1(9Z)); 2-MLCL(14:0/16:1(9Z)/16:1(9Z)/0:0); CDP-DG(14:0/16:1(9Z)); CDP-DG(16:1(9Z)/22:0); PGP(14:0/16:1(9Z)); PG(14:0/16:1(9Z)); Glycerone phosphate

Pathway: Cardiolipin Biosynthesis CL(14:0/16:1(9Z)/16:1(9Z)/22:0) (PW009171)